SRR9222046.asm1 (Gibbons-Lab/2021_microbiome_course_data), a genome-scale metabolic model of an organism or community that the file does not name: subsystems with one or two reactions
The model file names no subsystems; reactions are grouped by the subsystem or pathway that their identifiers have in BiGG, VMH, KEGG or MetaCyc, so a group may be only a fragment of its pathway.

Central Metabolism
1. 1,3-propanediol dehydrogenase (13PPDH), EC 1.1.1.202
   3-Hydroxypropanal + H+ + NADH ⇌ 1,3-Propanediol + NAD+  (cytosol)
   Genes: k141_59_79
2. Pyruvate,phosphate dikinase. (PPDK), EC 2.7.9.1
   ATP + Phosphate + Pyruvate → AMP + H+ + Phosphoenolpyruvate + Diphosphate  (cytosol)
   Genes: k141_49_410

Pantothenate and CoA biosynthesis
1. 2-dehydropantoate formaldehyde-lyase (3-methyl-2-oxobutanoate-forming) (2DHPFALDL), EC 2.1.2.11, 4.1.2.12
   2-Dehydropantoate ⇌ 3-Methyl-2-oxobutanoate + Formaldehyde  (cytosol)
2. PNCDC_1
   H+ + N-Pantothenoylcysteine ⇌ CO2 + Pantetheine  (cytosol)

Urea cycle and metabolism of amino groups
1. 4-Aminobutyraldehyde:NAD+ oxidoreductase (4ABUTD), EC 1.2.1.3
   4-Aminobutanal + H2O + NADP+ ⇌ 4-Aminobutanoate + 2 H+ + NADPH  (cytosol)
   Genes: k141_49_411

Aminosugars metabolism
1. Phosphoacetylglucosamine mutase (ACGAMPM), EC 5.4.2.3
   N-Acetyl-D-glucosamine 6-phosphate ⇌ N-Acetyl-D-glucosamine 1-phosphate  (cytosol)
   Genes: k141_49_426

Fatty Acid Degradation
1. Fatty acid  CoA ligase  tetradecanoate (FACOAL140)
   ATP + CoA + Tetradecanoate (n-C14:0) → AMP + Diphosphate + Tetradecanoyl-CoA (n-C14:0CoA)  (cytosol)
   Genes: k141_58_6
2. Acyl-CoA dehydrogenase (tetradecanoyl-CoA) (ACOAD6), EC 1.3.99.3
   NAD+ + Tetradecanoyl-CoA (n-C14:0CoA) ⇌ H+ + NADH + Trans-Tetradec-2-enoyl-CoA  (cytosol)

Riboflavin metabolism
1. Acid phosphatase (FMN) (ACP1_FMN), EC 3.1.3.102, 3.1.3.2
   FMN C17H19N4O9P + H2O → Phosphate + Riboflavin C17H20N4O6  (cytosol)
   Genes: k141_13_31 or k141_17_38 or k141_37_61

Selenoamino acid metabolism
1. O3-Acetyl-L-serine acetate-lyase (adding hydrogen sulfide), cytosol (ACSERL), EC 2.5.1.47
   O-Acetyl-L-serine + Selenide → Acetate + Selenocysteine  (cytosol)
   Genes: k141_54_5
2. Selenocysteine lyase (nadph) (SELCYSLY3)
   NADPH + Selenocysteine → L-Alanine + NADP+ + Selenide  (cytosol)
   Genes: k141_54_167

Alternate Carbon, Butanediol Metabolism
1. Acetoin dehydrogenase (ACTD2)
   R Acetoin + CoA + NAD+ → Acetaldehyde + Acetyl-CoA + H+ + NADH  (cytosol)
   Genes: (k141_37_79 and k141_37_80) or (k141_37_79 and k141_37_80 and k141_37_81 and k141_37_82)

Pyruvate Met
1. Acylphosphatase (2) (ACYP_2), EC 3.6.1.7
   Acetyl phosphate + H2O → Acetate + H+ + Phosphate  (cytosol)
   Genes: k141_54_103

Vitamins & Cofactor Biosynthesis
1. MNXR85327 (ADOCBIAH), EC 3.5.1.90
   Adenosyl cobinamide + H2O ⇌ Adenosyl-cobyric acid + 1-Aminopropan-2-ol  (cytosol)
   Genes: k141_49_444

Coenzymes and prosthetic groups
1. 4 amino 5 hydroxymethyl 2 methylpyrimidine synthetase (AHMMPS_1)
   5-amino-1-(5-phospho-D-ribosyl)imidazole + H2O → 4-Amino-5-hydroxymethyl-2-methylpyrimidine + Glycolaldehyde + 0.5 O2 + Phosphate  (cytosol)
   Genes: k141_58_19
2. Heme B synthesis reaction (FCLT_2), EC 4.99.1.1
   Fe2+ + Protoporphyrin → 2 H+ + Protoheme  (cytosol)
   Genes: k141_18_106

Amino acid metabolism: Cysteine and Methionine metabolism
1. O-aceytlhomoserine thiol lyase (AHSERL2_1)
   O Acetyl L homoserine + Hydrogen sulfide → Acetate + L-Homocysteine + H+  (cytosol)
   Genes: k141_18_129

IMP Biosynthesis
1. Phosphoribosylaminoimidazole carboxylase (AIRCr), EC 4.1.1.21
   5-amino-1-(5-phospho-D-ribosyl)imidazole + CO2 ⇌ 5-amino-1-(5-phospho-D-ribosyl)imidazole-4-carboxylate + H+  (cytosol)
   Genes: k141_41_18 or k141_41_19 or (k141_41_18 and k141_41_19)

Sulfur metabolism
1. Adenosine 5'-phosphosulfate reductase; (APSR), EC 1.8.4.10
   Adenosine 5'-phosphosulfate + Reduced thioredoxin → AMP + 2 H+ + Sulfite + Oxidized thioredoxin  (cytosol)
   Genes: k141_23_5
2. Metanesulfonate reductase  NADPH2 (MSULR), EC 1.8.2.2
   Methanethiol + 3 H2O + 3 NADP+ ⇌ 4 H+ + Methanesulfonate + 3 NADPH  (cytosol)

Pentose and glucuronate interconversions
1. Arabinose reductase (ARABR), EC 1.1.1.2, 1.1.1.21
   L-Arabinose + H+ + NADPH → L Arabinitol + NADP+  (cytosol)
   Genes: k141_21_64 or k141_49_67

Alternate Carbon and Nitrogen source, Amines and Polyamines Metabolism
1. Betaine-aldehyde dehydrogenase (BETALDHy), EC 1.2.1.8
   Betaine aldehyde + H2O + NADP+ → Glycine betaine + 2 H+ + NADPH  (cytosol)
   Genes: k141_49_411

Cell Envelope Biosynthesis, Cellulose Metabolism
1. Cellulose synthase  UDP forming (CELLS)
   H2O [cytosol] + 4 UDPglucose [cytosol] → Cellulose (n=4 repeating units) [periplasm] + 4 H+ [cytosol] + 4 UDP [cytosol]
   Genes: k141_24_11

Other Amino Acid Metabolism
1. Choline dehydrogenase (CHOLD), EC 1.1.1.1
   Choline + NAD+ → Betaine aldehyde + H+ + NADH  (cytosol)
   Genes: k141_59_79

Other function
1. Choline dehydrogenase  FAD dependent (CHOLD2), EC 1.1.99.1
   Choline + FAD → Betaine aldehyde + FADH2  (cytosol)
   Genes: k141_21_74

Membrane bioenergetics
1. Menaquinol oxidase  71 protons (CYTB_B2)
   2 H+ [cytosol] + Menaquinol 7 [cytosol] + 0.5 O2 [cytosol] → H2O [cytosol] + 2 H+ [extracellular space] + Menaquinone 7 [cytosol]
   Genes: k141_49_168 and k141_54_80

Alternate Carbon and Nitrogen source, D Amino acids Metabolism
1. D Amino acid dehydrogenase  D met (DAAD4)
   FAD + H2O + D-Methionine → 2-keto-4-methylthiobutyrate + FADH2 + Ammonium  (cytosol)

Pyrimidine catabolism
1. Dihydrouracil dehydrogenase (NADP) (DURAD), EC 1.3.1.2
   5,6-dihydrouracil + NADP+ ⇌ H+ + NADPH + Uracil  (cytosol)
   Genes: k141_18_118
2. B-ureidopropionase (UPPN), EC 3.5.1.6
   N-Carbamoyl-beta-alanine + H2O + 2 H+ → Beta-Alanine + CO2 + Ammonium  (cytosol)

Methionine Salvage
1. Enolase-phosphatase E1 (ENOPH), EC 3.1.3.77
   2,3-diketo-5-methylthio-1-phosphopentane + H2O → 1,2-Dihydroxy-5-(methylthio)pent-1-en-3-one + Phosphate  (cytosol)

Oxidoreduction of electron transfer metabolites
1. FNRR3
   Oxidized ferredoxin + Hydrogen → Reduced ferredoxin + 2 H+  (cytosol)
2. Succinyl-coA reductase (NADPH) (SSCOARy), EC 1.2.1.76
   H+ + NADPH + Succinyl-CoA ⇌ CoA + NADP+ + Succinic semialdehyde  (cytosol)
   Genes: k141_49_411 or k141_59_79

Cholesterol metabolism
1. Farnesyltranstransferase (FRTT), EC 2.5.1.29
   Farnesyl diphosphate + Isopentenyl diphosphate → Geranylgeranyl diphosphate + Diphosphate  (cytosol)
   Genes: k141_49_477 or k141_54_150
2. Hydroxymethylglutaryl CoA synthase (HMGCOAS), EC 2.3.3.10
   Acetoacetyl-CoA + Acetyl-CoA + H2O → CoA + H+ + Hydroxymethylglutaryl CoA  (cytosol)
   Genes: k141_49_206

Lysine degradation
1. GCDH
   Glutaryl-CoA mitochondria ⇌ Crotonoyl-CoA + CO2 + H+  (cytosol)

Vitamin B12 and protoheme metabolism
1. GDOCBIK
   Adenosyl cobinamide + GTP ⇌ Adenosyl cobinamide phosphate + GDP + H+  (cytosol)

Lysine metabolism
1. 2 Oxoadipatelipoamde 2 oxidoreductase decarboxylating and acceptor succinylating (OXOADLR), EC 1.2.4.2
   2 Oxoadipate + H+ + Lipoamide → S-Glutaryldihydrolipoamide + CO2  (cytosol)
   Genes: k141_37_81
2. Glutaryl CoAdihydrolipoamide S succinyltransferase (GLCOASYNT), EC 2.3.1.61
   S-Glutaryldihydrolipoamide + CoA ⇌ Dihydrolipoamide + Glutaryl-CoA mitochondria  (cytosol)
   Genes: k141_37_81

Glyoxylate Metabolism
1. Glyoxalate carboligase (GLXCL), EC 4.1.1.47
   2 Glyoxylate + H+ → 2-Hydroxy-3-oxopropanoate + CO2  (cytosol)
   Genes: k141_18_85
2. Glycerate kinase (GLYCK), EC 2.7.1.31
   ATP + (R)-Glycerate → 3-Phospho-D-glycerate + ADP + H+  (cytosol)
   Genes: k141_49_258

Photorespiration/Glyoxylate Degredation
1. Gylcine dehydrogenase (deamidating) (GLYDHDA)
   Glyoxylate + H+ + NADH + Ammonium → Glycine + H2O + NAD+  (cytosol)
   Genes: k141_49_179

Glutathione metabolism
1. Glutathione peroxidase (GTHPe), EC 1.11.1.9
   2 Reduced glutathione + Hydrogen peroxide → Oxidized glutathione + 2 H2O  (extracellular space)
   Genes: k141_21_42
2. Glutathione peridoxase (GTHPi), EC 1.11.1.9
   2 Reduced glutathione + Hydrogen peroxide → Oxidized glutathione + 2 H2O  (cytosol)
   Genes: k141_12_36 or k141_21_42

Phenylacetyl-CoA pathway
1. 3-hydroxyadipyl-CoA dehydrogenase (HADPCOADH)
   (3S)-3-Hydroxyadipyl-CoA → Hydrogen + 3-Oxoadipyl-CoA  (cytosol)
   Genes: k141_49_9

Sulfite metabolism
1. 3-Mercaptopyruvate:Cyanide Sulfurtransferase (HMR_6515)
   Mercaptopyruvate + Sulfite → Pyruvate + Thiosulfate  (cytosol)

Citrate cycle (TCA cycle)
1. Isocitrate dehydrogenase (NAD) (ICDHx), EC 1.1.1.286, 1.1.1.41
   Isocitrate + NAD+ ⇌ 2-Oxoglutarate + CO2 + NADH  (cytosol)
   Genes: k141_49_408

Stickland Reaction
1. Branched-chain-amino-acid transaminase (ILETA2)
   (S)-3-Methyl-2-oxopentanoate + L-Glutamate ⇌ 2-Oxoglutarate + L-Isoleucine  (cytosol)
   Genes: k141_49_221

Transport, solvent extrusion
1. Indole transport out via proton antiport  cytosolexternal (INDOLEt5)
   H+ [periplasm] + Indole [cytosol] → H+ [cytosol] + Indole [extracellular space]
   Genes: k141_21_56
2. Phenylethanol extrusiont via ABC system (PEALtabc)
   ATP [cytosol] + H2O [cytosol] + Phenylethyl alcohol [cytosol] → ADP [cytosol] + H+ [cytosol] + Phenylethyl alcohol [extracellular space] + Phosphate [cytosol]
   Genes: k141_54_128

Fatty acid elongation
1. B-ketoacyl synthetase (palmitate, n-C16:0) (KAS8), EC 2.3.1.41, 2.3.1.85
   Acetyl-CoA + 20 H+ + 7 Malonyl CoA + 14 NADPH → 7 CO2 + 8 CoA + 6 H2O + Hexadecanoate (n-C16:0) + 14 NADP+  (cytosol)
   Genes: (k141_49_11 and k141_49_16) or (k141_49_14 and k141_49_15 and k141_49_16) or (k141_49_11 and k141_49_14 and k141_49_15 and k141_49_16 and k141_49_18)

Membrane Metabolism
1. MCBTS3
   ATP + (R)-3-Hydroxybutanoate + 2 L-Lysine + 2 NADP+ + 3.5 O2 + Octanoyl-CoA (n-C8:0CoA) + Salicylate + L-Serine → ADP + Carboxymycobactin T (R=8 carbon, final carbon is carboxyl group) + CO2 + CoA + 5 H2O + 2 H+ + 2 NADPH + Phosphate  (cytosol)
   Genes: k141_58_6

Terpenoid backbone biosynthesis
1. MECDPDH4E
   2-C-methyl-D-erythritol 2,4-cyclodiphosphate + Reduced ferredoxin + H+ ⇌ Oxidized ferredoxin + 1-hydroxy-2-methyl-2-(E)-butenyl 4-diphosphate + H2O  (cytosol)
2. 2C-methyl-D-erythritol 2,4 cyclodiphosphate dehydratase (MECDPDH_syn)
   2-C-methyl-D-erythritol 2,4-cyclodiphosphate + NADPH → 1-hydroxy-2-methyl-2-(E)-butenyl 4-diphosphate + H2O + NADP+  (cytosol)

Mannitol Metabolism
1. Mannitol dehydrogenase (fructose) (MNLDH2), EC 1.1.1.11, 1.1.1.67
   D-Mannitol + NAD+ → D-Fructose + H+ + NADH  (cytosol)
   Genes: k141_18_89
2. Mannitol dehydrogenase (MNLDHr), EC 1.1.1.255
   D-Mannitol + NAD+ ⇌ H+ + D-Mannose + NADH  (cytosol)
   Genes: k141_18_89

Cofactor biosynthesis: Folate biosynthesis
1. 5, 10 methylenetetrahydrofolate reductase NADPH (MTHFR3_1), EC 1.5.1.20
   2 H+ + 5,10-Methylenetetrahydrofolate + NADPH → 5-Methyltetrahydrofolate + NADP+  (cytosol)
   Genes: k141_18_6

Nicotinate and nicotinamide metabolism
1. NAPRTase (rev) (NAPRT), EC 2.4.2.11
   H+ + Nicotinate + 5-Phospho-alpha-D-ribose 1-diphosphate ⇌ Nicotinate D-ribonucleotide + Diphosphate  (cytosol)
   Genes: k141_54_120
2. L-aspartate oxidase (ASPO2), EC 1.4.1.21
   L-Aspartate + NAD+ → 2 H+ + Iminoaspartate + NADH  (cytosol)

Other
1. Ammomnium proton dissociation (NH3c)
   H+ + Ammonia ⇌ Ammonium  (cytosol)
   Genes: none (spontaneous)

Biomass and maintenance functions
1. Nucleoside-triphosphatase (ATP) (NTP1), EC 3.6.1.15, 3.6.1.3, 3.6.1.5, 3.6.1.8, 3.6.3.1, 3.6.3.10, 3.6.3.11, 3.6.3.12, 3.6.3.14, 3.6.3.15, 3.6.3.16, 3.6.3.17, 3.6.3.18, 3.6.3.19, 3.6.3.2, 3.6.3.20, 3.6.3.21, 3.6.3.22, 3.6.3.23, 3.6.3.24, 3.6.3.25, 3.6.3.26, 3.6.3.27, 3.6.3.28, 3.6.3.29, 3.6.3.3, 3.6.3.30, 3.6.3.31, 3.6.3.32, 3.6.3.33, 3.6.3.34, 3.6.3.35, 3.6.3.36, 3.6.3.37, 3.6.3.38, 3.6.3.39, 3.6.3.4, 3.6.3.40, 3.6.3.41, 3.6.3.42, 3.6.3.43, 3.6.3.44, 3.6.3.46, 3.6.3.47, 3.6.3.48, 3.6.3.49, 3.6.3.5, 3.6.3.50, 3.6.3.51, 3.6.3.52, 3.6.3.53, 3.6.3.54, 3.6.3.6, 3.6.3.7, 3.6.3.8, 3.6.3.9, 3.6.4.1, 3.6.4.10, 3.6.4.11, 3.6.4.12, 3.6.4.13, 3.6.4.2, 3.6.4.3, 3.6.4.4, 3.6.4.5, 3.6.4.6, 3.6.4.7, 3.6.4.8, 3.6.4.9
   ATP + H2O → ADP + H+ + Phosphate  (cytosol)
   Genes: k141_27_2 or k141_42_3
2. ATP maintenance requirement (ATPM), EC 3.6.1.15, 3.6.1.3, 3.6.1.5
   ATP + H2O → ADP + H+ + Phosphate  (cytosol)

ORN transport
1. Ornithine transport via ABC system (ORNabc), EC 3.6.3.21
   ATP [cytosol] + H2O [cytosol] + Ornithine [extracellular space] → ADP [cytosol] + H+ [cytosol] + Ornithine [cytosol] + Phosphate [cytosol]
   Genes: k141_2_54

Vitamin B6 metabolism
1. P52O
   2-Oxoglutarate + Pyridoxamine 5'-phosphate → D-Glutamate + Pyridoxal 5'-phosphate  (cytosol)

TCA cycle
1. Pyruvate carboxylase (PC), EC 6.4.1.1
   ATP + Bicarbonate + Pyruvate → ADP + H+ + Oxaloacetate + Phosphate  (cytosol)
   Genes: k141_49_17 or k141_49_19
2. Pyruvate dehydrogenase (dihydrolipoamide dehydrogenase) reversible (PDHcr), EC 1.8.1.4
   Dihydrolipoamide + NAD+ → H+ + Lipoamide + NADH  (cytosol)
   Genes: k141_37_82 or k141_49_182

Glycolysis
1. PDH2
   CoA + FMN C17H19N4O9P + H+ + Pyruvate → Acetyl-CoA + CO2 + Reduced FMN  (cytosol)

Gluconeogenesis
1. Pyruvate dehydrogenase (lipoamide) (PDHa), EC 1.2.4.1
   H+ + Lipoamide + Pyruvate → S-Acetyldihydrolipoamide + CO2  (cytosol)
   Genes: k141_37_80 or k141_37_82
2. Pyruvate dehydrogenase (dihydrolipoamide) reversible (PDHbr), EC 2.3.1.12, 2.3.1.168
   S-Acetyldihydrolipoamide + CoA ⇌ Acetyl-CoA + Dihydrolipoamide  (cytosol)
   Genes: k141_37_81

Aromatic Compounds Degradation, Phenylacetyl CoA Catabolom
1. Phenethylamine pqq  oxidoreductase  deaminating (PEAMNO2pp)
   H2O + Phenethylamine + Pyrroloquinoline-quinone → Ammonium + Phenylacetaldehyde + Reduced pyrroloquinoline-quinone  (periplasm)

Pyruvate metabolism/TCA Reactions
1. Phosphoenolpyruvate carboxylase (PEPC)
   Bicarbonate + Phosphoenolpyruvate → Oxaloacetate + Phosphate  (cytosol)
   Genes: k141_49_381

CoA Biosynthesis
1. 4'-Phosphopantothenate:L-cysteine ligase (PPNCL3), EC 6.3.2.5
   D-4'-Phosphopantothenate + ATP + L-Cysteine → N-((R)-4-Phosphopantothenoyl)-L-cysteine + AMP + H+ + Diphosphate  (cytosol)
   Genes: k141_18_10

Translation
1. Pseudouridylate synthase (PSUDS)
   Alpha-D-Ribose 5-phosphate + Uracil → H2O + Pseudouridine 5 phosphate  (cytosol)
   Genes: k141_13_42 or k141_49_156

Raffinose Metabolism
1. Raffinose hydrolyzing enzyme (RAFH), EC 3.2.1.26
   H2O + Raffinose → D-Fructose + Melibiose  (cytosol)
   Genes: k141_27_56 or k141_58_56

ROS Detoxification
1. Superoxide dismutase (SPODM), EC 1.15.1.1
   2 H+ + 2 Superoxide anion → Hydrogen peroxide + O2  (cytosol)
   Genes: k141_49_383

Alanine, aspartate and glutamate metabolism
1. Serine-pyruvate aminotransferase (SPTc), EC 2.6.1.51
   Pyruvate + L-Serine → L-Alanine + Hydroxypyruvate  (cytosol)

Phosphate and sulfur
1. Sulfite reductase  NADPH2 (SULR_1), EC 1.8.1.2
   3 H2O + Hydrogen sulfide + 3 NADP+ ⇌ 5 H+ + 3 NADPH + Sulfite  (cytosol)

Thiamine metabolism
1. Thiamin phosphatase (THMP), EC 3.1.3.2
   H2O + Thiamin monophosphate → Phosphate + Thiamin  (cytosol)
2. Thiamine diphosphokinase (TMDPK), EC 2.7.6.2
   ATP + Thiamin → AMP + H+ + Thiamine diphosphate  (cytosol)
   Genes: k141_27_4

Tryptophan metabolism
1. Tryptophan transaminase (TRPTA), EC 2.6.1.27
   2-Oxoglutarate + L-Tryptophan ⇌ L-Glutamate + Indolepyruvate  (cytosol)
   Genes: k141_18_28 or k141_41_5

Aminosugar metabolism
1. UDP-N-acetyl-D-glucosamine 2-epimerase (Hydrolysis) (UAG2EMA), EC 3.2.1.183, 5.1.3.14, 5.1.3.7
   H2O + UDP-N-acetyl-D-glucosamine ⇌ N-Acetyl-D-mannosamine + H+ + UDP  (cytosol)
   Genes: k141_21_65 or k141_49_389
2. UDP-N-acetylglucosamine 4-epimerase (UAG4Ei), EC 5.1.3.2, 5.1.3.7
   UDP-N-acetyl-D-glucosamine ⇌ UDP-N-acetyl-D-galactosamine  (cytosol)
   Genes: k141_21_65 or k141_29_6

Amino sugar and nucleotide sugar metabolism
1. UAGHD
   H+ + NADH + UDP-N-acetyl-3-O-(1-carboxyvinyl)-D-glucosamine → NAD+ + UDP-N-acetylmuramate  (cytosol)
   Genes: k141_2_6

Peptidoglycan Metabolism
1. UDP-N-acetylglucosamine-N-acetylmuramyl-(pentapeptide)pyrophosphoryl-undecaprenol N-acetylglucosamine transferase (UAGPT2), EC 2.4.1.227
   Undecaprenyl-diphospho-N-acetylmuramoyl-L-alanyl-gamma-D-glutamyl-L-lysyl-D-alanyl-D-alanine + UDP-N-acetyl-D-glucosamine → H+ + Undecaprenyl-diphospho-N-acetylmuramoyl-(N-acetylglucosamine)-L-alanyl-gamma-D-glutamyl-L-lysyl-D-alanyl-D-alanine + UDP  (cytosol)

UREA CYCLE
1. Urease (UREA), EC 3.5.1.5
   H2O + 2 H+ + Urea → CO2 + 2 Ammonium  (cytosol)
   Genes: (k141_54_70 and k141_54_73 and k141_54_74) or (k141_54_73 and k141_54_74 and k141_54_75) or (k141_54_69 and k141_54_70 and k141_54_71 and k141_54_72) or (k141_54_70 and k141_54_73 and k141_54_74 and k141_54_75)

Aromatic Compounds Degradation, Toluene Pathway
1. Toluene monooxygenase  pWW0 (XMO), EC 1.14.13, 1.14.13.
   H+ + NADH + O2 + Toluene → Benzyl alcohol + H2O + NAD+  (cytosol)

Channel-type facilitator
1. Cation Diffusion Facilitator (Cdf) Tcdb:2.A.4.2.3 (r2465_1)
   Zinc [extracellular space] → Zinc [cytosol]
   Genes: k141_27_43 or k141_37_73